A KEGG organism pathway
Organism: Bartonella henselae BM1374165 (Prokaryotes > Bacteria > Alphaproteobacteria > Bartonella)
The steps and any description are KEGG's general ones. This genome's genes are matched to them by orthology.

Interactions and regulation (reference wiring, genes placed by orthology):
* Key: -> activation, -| inhibition, => induced expression, =| repressed expression, --- binding, -+- dissociation, ..> indirect effect, -/- lost interaction, ... state change.
* Orthophosphate is linked to the complex of pstB + pstA + pstC + BM1374165_00251 [pstS] (relation type not given)
* L-Glutamate/L-Aspartate is linked to the complex of gltL + gltJ + gltK + gltI (relation type not given)
* Lipoprotein is linked to the complex of lolD + lolC (relation type not given)
* Lipopolysaccharide is linked to the complex of BM1374165_00017 [lptB] + BM1374165_00525 [lptG] + BM1374165_00526 [lptF] (relation type not given)
* Heme is linked to the complex of ccmA + ccmB + ccmC (relation type not given)
* L-Valine/L-Leucine/L-Isoleucine is linked to the complex of livF + livG + livM + livH + livJ (relation type not given)
* D-Methionine is linked to the complex of BM1374165_01341 [metN] + BM1374165_01342 [metI] + yaeC (relation type not given)
* Fe2+/Manganese is linked to the complex of yfeB + yfeD + yfeC + yfeA (relation type not given)
* Biotin is linked to the complex of BM1374165_00286 [bioN] + BM1374165_00285 [bioM] + BM1374165_00287 [bioY] (relation type not given)
* Biotin is linked to BM1374165_00287 [bioY] (relation type not given)
* sn-Glycerol 3-phosphate is linked to the complex of ugpC + ugpE + ugpA + ugpB (relation type not given)

Genes:
* ugpB (BM1374165_00196): sn-glycerol-3-phosphate-binding periplasmic protein precursor UgpB [K05813]
* ugpA (BM1374165_00195): sn-glycerol-3-phosphate transport system permease protein UgpA [K05814]
* ugpE (BM1374165_00194): sn-glycerol-3-phosphate transport system permease protein UgpE [K05815]
* ugpC (BM1374165_00193): glycerol-3-phosphate transporter ATP-binding subunit [K05816; EC 7.6.2.10]
* BM1374165_00251: periplasmic phosphate binding protein [K02040]
* pstC (BM1374165_00252): phosphate ABC transporter permease [K02037]
* pstA (BM1374165_00253): phosphate ABC transporter permease [K02038]
* pstB (BM1374165_00254): phosphate transporter ATP-binding protein [K02036; EC 7.3.2.1]
* gltI (BM1374165_01104): glutamate-aspartate ABC transporter periplasmic component GltI [K10001]
* gltK (BM1374165_01106): glutamate-aspartate ABC transporter permease component GltK [K10002]
* gltJ (BM1374165_01105): glutamate-aspartate ABC transporter permease component GltJ [K10003]
* gltL (BM1374165_01107): glutamate-aspartate ABC transporter ATP-binding component GltL [K10004; EC 7.4.2.1]
* livJ (BM1374165_00912): branched chain aa ABC transporter, periplasmic aa-binding protein [K01999]
* livH (BM1374165_00911): branched chain amino acid ABC transporter, permease protein [K01997]
* livM (BM1374165_00910): high-affinity branched-chain amino acid transporter, permease protein [K01998]
* livG (BM1374165_00909): high-affinity branched-chain amino acid transport, ATP-binding protein [K01995]
* livF (BM1374165_00908): high-affinity branched-chain amino acid transport, ATP-binding protein [K01996]
* yaeC (BM1374165_01340): lipoprotein [K02073]
* BM1374165_01342: ABC transporter permease [K02072]
* BM1374165_01341: ABC transporter ATP-binding protein [K02071]
* dppB_1 (BM1374165_00246): peptide ABC transporter permease [K13894]
* dppC_1 (BM1374165_00247): peptide ABC transporter permease [K13895]
* dppD_1 (BM1374165_00248): dipeptide ABC transporter, ATP-binding protein [K13896]
* yfeA (BM1374165_00087): iron transport protein YfeA [K11604]
* yfeC (BM1374165_00089): iron transport system membrane protein yfeC [K11605]
* yfeD (BM1374165_00090): iron transport system membrane protein YfeD [K11606]
* yfeB (BM1374165_00088): iron transport protein YfeB [K11607]
* BM1374165_00287: biotin synthase [K03523]
* BM1374165_00286: cobalt transport protein [K16783]
* BM1374165_00285: ABC transporter ATP-binding protein [K16784; EC 7.6.2.-]
* lolC (BM1374165_00962): lipoprotein releasing system transmembrane protein LolC [K09808]
* lolD (BM1374165_00961): lipoprotein releasing system ATP-binding protein LolD [K09810; EC 7.6.2.-]
* ccmC (BM1374165_00115): heme exporter protein CcmC [K02195]
* ccmB (BM1374165_00116): heme exporter protein CcmB [K02194]
* ccmA (BM1374165_00117): cytochrome c biogenesis protein CcmA [K02193; EC 7.6.2.5]
* BM1374165_00526: putative permease, YjgP/YjgQ family [K07091]
* BM1374165_00525: putative permease, YjgP/YjgQ family [K11720]
* BM1374165_00017: ABC transporter ATP-binding protein [K06861; EC 7.5.2.5]
* ftsX (BM1374165_01600): cell division protein [K09811]
* ftsE (BM1374165_01599): cell division ATP-binding protein FtsE [K09812]
* msbA (BM1374165_00048): ABC transporter ATP-binding protein [K11085; EC 7.5.2.6]
* BM1374165_00502: ABC transporter ATP-binding protein [K24821]
* BM1374165_01604: ABC transporter ATP-binding protein [K05685; EC 7.6.2.-]

The pathway described above: ABC transporters - Bartonella henselae BM1374165
KEGG pathway bhs02010
Class: Environmental Information Processing > Membrane transport

The ATP-binding cassette (ABC) transporters form one of the largest known protein families, and are widespread in bacteria, archaea, and eukaryotes. They couple ATP hydrolysis to active transport of a wide variety of substrates such as ions, sugars, lipids, sterols, peptides, proteins, and drugs. The structure of a prokaryotic ABC transporter usually consists of three components; typically two integral membrane proteins each having six transmembrane segments, two peripheral proteins that bind and hydrolyze ATP, and a periplasmic (or lipoprotein) substrate-binding protein. Many of the genes for the three components form operons as in fact observed in many bacterial and archaeal genomes. On the other hand, in a typical eukaryotic ABC transporter, the membrane spanning protein and the ATP-binding protein are fused, forming a multi-domain protein with the membrane-spanning domain (MSD) and the nucleotide-binding domain (NBD).
